Generated by homology with MetaCyc database (JunGeng/Microbiota-D3): L-lysine biosynthesis I
Organism: Streptococcus anginosus C238
4 reactions and 4 genes.

- meso-diaminopimelate + H+ → CO2 + L-lysine in the system. diaminopimelate decarboxylase (EC 4.1.1.20), encoded by WP_020999773.1.
- (2S,4S)-4-hydroxy-2,3,4,5-tetrahydrodipicolinate + NADH-P-OR-NOP + H+ → (S)-2,3,4,5-tetrahydrodipicolinate + NAD(P)+ + H2O in the system. 4-hydroxy-tetrahydrodipicolinate reductase (EC 1.17.1.8), encoded by WP_003037943.1. PMID 4378965.
- ATP + L-aspartate → ADP + L-aspartyl-4-phosphate in the system. aspartate kinase;aspartokinase (EC 2.7.2.4), encoded by WP_003033764.1.
- L-aspartate 4-semialdehyde + NADP+ + phosphate ⇌ L-aspartyl-4-phosphate + NADPH + H+ in the system. aspartate semialdehyde dehydrogenase;aspartate-beta-semialdehyde dehydrogenase;aspartate-semialdehyde dehydrogenase (EC 1.2.1.11), encoded by WP_003033542.1.

Genes: WP_020999773.1, WP_003037943.1, WP_003033764.1, WP_003033542.1